Organism: Homo sapiens
Category: Metabolite Pathway / Metabolic

Summary
A triglyceride (TG, triacylglycerol, TAG, or triacylglyceride) is an ester derived from glycerol and three fatty acids. Triglycerides are the main constituents of body fat in humans and other animals, as well as vegetable fat. They are also present in the blood to enable the bidirectional transference of adipose fat and blood glucose from the liver, and are a major component of human skin oils. (Wikipedia) De novo biosynthesis of triglycerides is also known as the phosphatidic acid pathway, and it is mainly associated with the liver and adipose tissue. All membrane-localized enzymes are coloured dark green in the image. First, dihydroxyacetone phosphate (or glycerone phosphate) from glycolysis is used by the cytosolic enzyme glycerol-3-phosphate dehydrogenase [NAD(+)] to synthesize sn-glycerol 3-phosphate. Second, the mitochondrial outer membrane enzyme glycerol-3-phosphate acyltransferase esterifies an acyl-group to the sn-1 position of sn-glycerol 3-phosphate to form 1-acyl-sn-glycerol 3-phosphate (lysophosphatidic acid or LPA). The next three steps are localized to the endoplasmic reticulum membrane. The enzyme 1-acyl-sn-glycerol-3-phosphate acyltransferase converts LPA into phosphatidic acid (1,2-diacyl-sn-glycerol 3-phosphate) by esterifying an acyl-group to the sn-2 position of the glycerol backbone. Next, magnesium-dependent phosphatidate phosphatase catalyzes the conversion of phosphatidic acid into diacylglycerol. Last, the enzyme diacylglycerol O-acyltransferase synthesizes triacylglycerol from diacylglycerol and a fatty acyl-CoA.

Steps
1. NADH + Dihydroxyacetone phosphate + Hydrogen Ion => NAD + Glycerol 3-phosphate; enzyme: Glycerol-3-phosphate dehydrogenase [NAD(+)], cytoplasmic (GPD1)
2. Eicosadienoyl-CoA + Glycerol 3-phosphate => Coenzyme A + LPA(20:2(11Z,14Z)/0:0); enzyme: Glycerol-3-phosphate acyltransferase 1, mitochondrial (GPAM)
3. Gondoyl-CoA + LPA(20:2(11Z,14Z)/0:0) => Coenzyme A + PA(20:2(11Z,14Z)/20:1(11Z)); enzyme: 1-acyl-sn-glycerol-3-phosphate acyltransferase alpha (AGPAT1)
4. PA(20:2(11Z,14Z)/20:1(11Z)) + Water => DG(20:2(11Z,14Z)/20:1(11Z)/0:0) + Phosphate; enzyme: Phosphatidate phosphatase LPIN1 (LPIN1)
5. Clupanodonoyl-CoA + DG(20:2(11Z,14Z)/20:1(11Z)/0:0) => Coenzyme A + TG(20:2(11Z,14Z)/20:1(11Z)/22:5(7Z,10Z,13Z,16Z,19Z)); enzyme: Diacylglycerol O-acyltransferase 1 (DGAT1)

Linked pathways
Glycolysis via Dihydroxyacetone phosphate

Proteins
Glycerol-3-phosphate acyltransferase 1, mitochondrial (GPAM, Q9HCL2); Glycerol-3-phosphate dehydrogenase [NAD(+)], cytoplasmic (GPD1, P21695); 1-acyl-sn-glycerol-3-phosphate acyltransferase alpha (AGPAT1, Q99943); Diacylglycerol O-acyltransferase 1 (DGAT1, O75907); Phosphatidate phosphatase LPIN1 (LPIN1, Q14693)

Metabolites
Clupanodonoyl-CoA; Coenzyme A; DG(20:2(11Z,14Z)/20:1(11Z)/0:0); Dihydroxyacetone phosphate; Eicosadienoyl-CoA; Glycerol 3-phosphate; Gondoyl-CoA; Hydrogen Ion; LPA(20:2(11Z,14Z)/0:0); NAD; NADH; PA(20:2(11Z,14Z)/20:1(11Z)); Phosphate; TG(20:2(11Z,14Z)/20:1(11Z)/22:5(7Z,10Z,13Z,16Z,19Z)); Water

References
PMID 18238778, PMID 21873652, PMID 16214399, PMID 8944226, PMID 24549054, PMID 7772607, PMID 14702039, PMID 17974005

Pathway: De Novo Triacylglycerol Biosynthesis TG(20:2(11Z,14Z)/20:1(11Z)/22:5(7Z,10Z,13Z,16Z,19Z)) (SMP0034674, PW035576)